Heme synthesis in Helicobacter pylori Hp H 44
Subsystem of AGORA2 Helicobacter pylori Hp H 44, a genome-scale metabolic model of Helicobacter pylori Hp H 44, version 2.01. It holds 8 reactions and 8 genes.
Reactions are grouped by the subsystem they have in other AGORA2 strains.

1. Ferrochelatase, Cytosol
   Fe2+ + Protoporphyrin -> 2 H+ + Protoheme  (cytoplasm)
   Genes: AYS73_RS03925

2. glutamate-1-semialdehyde aminotransferase, EC 5.4.3.8
   L-Glutamate 1-semialdehyde <-> 5-Amino-4-oxopentanoate  (cytoplasm)
   Genes: AYS73_RS01875

3. Porphobilinogen Synthase, EC 4.2.1.24
   2 5-Amino-4-oxopentanoate -> 2 H2O + H+ + Porphobilinogen  (cytoplasm)
   Genes: AYS73_RS01145

4. Hydroxymethylbilane Synthase, EC 2.5.1.61, 4.3.1.8
   H2O + 4 Porphobilinogen -> Hydroxymethylbilane + 4 Ammonium  (cytoplasm)
   Genes: AYS73_RS01530

5. Uroporphyrinogen-Iii Synthase, EC 4.2.1.75
   Hydroxymethylbilane -> H2O + Uroporphyrinogen III  (cytoplasm)
   Genes: AYS73_RS06440 or WP_025444970.1

6. Uroporphyrinogen Decarboxylase (Uroporphyrinogen Iii), EC 4.1.1.37
   4 H+ + Uroporphyrinogen III -> 4 CO2 + Coproporphyrinogen III  (cytoplasm)
   Genes: AYS73_RS03235

7. Coproporphyrinogen Oxidase (O2 Required), EC 1.3.3.3
   Coproporphyrinogen III + 2 H+ + O2 -> 2 CO2 + 2 H2O + Protoporphyrinogen IX  (cytoplasm)
   Genes: AYS73_RS06450

8. uroporphyrinogen decarboxylase (uroporphyrinogen I), EC 4.1.1.37
   UroporphyrinogenI + 4 H+ -> 4 CO2 + Coproporphyrinogen I  (cytoplasm)
   Genes: AYS73_RS03235

Genes: AYS73_RS06450, AYS73_RS03925, AYS73_RS01875, AYS73_RS01530, AYS73_RS01145, AYS73_RS06440, WP_025444970.1, AYS73_RS03235